# Vancomycin resistance - Staphylococcus aureus subsp. aureus LGA251 (MRSA)
KEGG pathway suf01502
Organism: Staphylococcus aureus subsp. aureus LGA251 (MRSA) (Prokaryotes > Bacteria > Bacilli > Staphylococcus)
Projected from a reference pathway through KEGG orthologs, so not all of it need apply to this organism.
Class: Human Diseases > Drug resistance: antimicrobial

[Genes]
  SARLGA251_18850: D-alanine--D-alanine ligase [K01921; EC 6.3.2.4]
  dal (SARLGA251_13150): putative alanine racemase [K01775; EC 5.1.1.1]
  alr (SARLGA251_18730): alanine racemase [K01775; EC 5.1.1.1]
  SARLGA251_18840: putative UDP-N-acetylmuramoyl-tripeptide--D-alanyl-D-alanine ligase [K01929; EC 6.3.2.10]
  mraY (SARLGA251_10930): phospho-N-acetylmuramoyl-pentapeptide-transferase [K01000; EC 2.7.8.13]
  murG (SARLGA251_13340): UDP-N-acetylglucosamine--N-acetylmuramyl-(pentapeptide) pyrophosphoryl-undecaprenol N-acetylglucosamine transferase [K02563; EC 2.4.1.227]
